AGORA2 Bifidobacterium breve MCC 1094: Aminosugar metabolism
Organism: Bifidobacterium breve MCC 1094
15 reactions and 15 genes.

reaction | equation | compartment | EC | gene rule | PMID
AHEXASE3: Hexosaminidase | N,N-diacetylchitobiose + H2O <-> 2 N-acetyl-D-glucosamine | cytosol | 3.2.1.52 | BBM1094_RS06875 | -
ACGAM2E: N-Acetylglucosamine 2-Epimerase | N-acetyl-D-glucosamine <-> N-acetyl-D-mannosamine | cytosol | 5.1.3.8 | BBM1094_RS05670 | -
AMANK: N-Acetyl-D-Mannosamine Kinase | N-acetyl-D-mannosamine + ATP -> N-acetyl-D-mannosamine 6-phosphate(2-) + ADP + H+ | cytosol | 2.7.1.60 | BBM1094_RS08950 or BBM1094_RS05000 | -
AMANAPEr: N-acetylmannosamine 6-phosphate epimerase | N-acetyl-D-mannosamine 6-phosphate(2-) <-> N-acetyl-D-glucosamine 6-phosphate(2-) | cytosol | 5.1.3.9 | BBM1094_RS05005 | -
AGDC: N-Acetylglucosamine-6-Phosphate Deacetylase | N-acetyl-D-glucosamine 6-phosphate(2-) + H2O -> Acetate + D-Glucosamine 6-phosphate | cytosol | 3.5.1.25 | BBM1094_RS06195 or BBM1094_RS05045 | -
G6PDA: Glucosamine-6-Phosphate Deaminase | D-Glucosamine 6-phosphate + H2O -> D-Fructose 6-phosphate + Ammonium | cytosol | 3.5.99.6 | BBM1094_RS05040 or BBM1094_RS06200 | -
GF6PTA: Glutamine-Fructose-6-Phosphate Transaminase | D-Fructose 6-phosphate + L-glutamine -> D-Glucosamine 6-phosphate + L-glutamate | cytosol | 2.6.1.16 | BBM1094_RS07860 | -
HEX11: hexokinase (D-galactosamine:ATP) | ATP + D-Galactosamine -> ADP + D-galactosamine-6-phosphate | cytosol | - | - | -
GALAM6PDA: Galactosamine-6-phosphate deaminase | D-galactosamine-6-phosphate + H2O -> Ammonium + D-Tagatose 6-phosphate | cytosol | - | - | -
UAGDP: UDP-N-Acetylglucosamine Diphosphorylase | N-Acetyl-D-glucosamine 1-phosphate + H+ + UTP -> Diphosphate + UDP-N-acetyl-alpha-D-glucosamine(2-) | cytosol | 2.7.7.23 | BBM1094_RS03170 and BBM1094_RS03170 | -
UAG2E: UDP-N-acetylglucosamine 2-epimerase | UDP-N-acetyl-alpha-D-glucosamine(2-) <-> UDP-N-acetyl-D-mannosamine | cytosol | 5.1.3.14 | - | -
UACMAMAT: beta-1,4-N-acetylmannosaminyltransferase | UDP-N-acetyl-D-mannosamine + Undecaprenyl diphospho N-acetyl-glucosamine <-> N-Acetyl-beta-D-mannosaminyl-1,4-N-acetyl-D- glucosaminyldiphosphoundecaprenol + H+ + UDP | cytosol | 2.4.1.187 | - | -
UAG4E: UDP-N-Acetylglucosamine 4-Epimerase | UDP-N-acetyl-alpha-D-glucosamine(2-) <-> UDP-N-acetyl-D-galactosamine(2-) | cytosol | 5.1.3.7 | BBM1094_RS06730 or BBM1094_RS04445 | -
UAGCVT_r: UDP-N-acetylglucosamine 1-carboxyvinyltransferase (EC 2.5.1.7) | Phosphoenolpyruvate + UDP-N-acetyl-alpha-D-glucosamine(2-) <-> phosphate + UDP-N-acetyl-3-O-(1-carboxyvinyl)-D-glucosamine | cytosol | 2.5.1.7 | BBM1094_RS00860 | -
UDPGALM: UDPgalactopyranose mutase | UDP-D-galactose(2-) -> UDP-D-galacto-1,4-furanose | cytosol | 5.4.99.9 | BBM1094_RS00720 | -

Genes: BBM1094_RS05670, BBM1094_RS06195, BBM1094_RS05045, BBM1094_RS06875, BBM1094_RS05005, BBM1094_RS08950, BBM1094_RS05000, BBM1094_RS05040, BBM1094_RS06200, BBM1094_RS07860, BBM1094_RS06730, BBM1094_RS04445, BBM1094_RS00860, BBM1094_RS03170, BBM1094_RS00720